Polycyclic aromatic hydrocarbon degradation in Pantoea sp. (strain At-9b)
Subsystem of Path2Models BMID000000141128, a genome-scale metabolic model of Pantoea sp. (strain At-9b). It holds 3 reactions and 1 gene.
The model assigns no subsystems; reactions are grouped by the KEGG pathway of their KEGG reaction, so a group may be only a fragment of its pathway. Arrows are two-way because the pipeline did not curate directions.

- H(+) + 4,5-dihydroxyphthalate(2-) <-> CO(2) + 3,4-dihydroxybenzoate in the intracellular. 4,5-Dihydroxyphthalate carboxy-lyase (3,4-dihydroxybenzoate-forming) (EC 4.1.1.55), encoded by Pat9b_1054. KEGG R01635.
- 2 H(+) + 3-carboxy-cis,cis-muconate(3-) <-> 3,4-dihydroxybenzoate + dioxygen in the intracellular. Protocatechuate:oxygen 3,4-oxidoreductase (decyclizing) (EC 1.13.11.3), no gene assigned. KEGG R01631.
- H(+) + 4-Hydroxyphthalate <-> CO(2) + 3-hydroxybenzoate in the intracellular. 4-Hydroxyphthalate carboxy-lyase (EC 4.1.1.55), encoded by Pat9b_1054. KEGG R05375.